Gut microbiome atlas model msp_0540, a genome-scale metabolic model of [Clostridium] sp. CAG:448 (metagenomic species pangenome msp_0540): subsystems with one or two reactions
The model file names no subsystems; reactions are grouped by the subsystem or pathway that their identifiers have in BiGG, VMH, KEGG or MetaCyc, so a group may be only a fragment of its pathway.

1. Pyrophosphate phosphohydrolase, EC 3.6.1.1
   H2O + PPi -> 2 Phosphate + 2 H+  (cytosol)
Subsystem: (aminomethyl)phosphonate degradation

1. N-(6-Aminohexanoyl)-6-aminohexanoate amidohydrolase, EC 3.5.1.46
   H2O + N-(6-Aminohexanoyl)-6-aminohexanoate <-> 2 Epsilcapramine  (cytosol)
Subsystem: nylon-6 oligomer degradation

1. pyruvate:NAD+ 2-oxidoreductase (CoA-acetylating), EC 1.2.4.1, 1.8.1.4, 2.3.1.12, 1.2.1.51
   NAD + CoA + Pyruvate -> NADH + CO2 + Acetyl-CoA  (cytosol)
Subsystem: pyruvate fermentation to acetate and lactate I

1. Superoxide:superoxide oxidoreductase, EC 1.15.1.1
   2 O2- -> O2 + H2O2  (cytosol)
Subsystem: superoxide radicals degradation

1. (S)-3-Hydroxy-3-methylglutaryl-CoA acetoacetate-lyase, EC 4.1.3.4
   HMG-CoA <-> Acetyl-CoA + Acetoacetate  (cytosol)
2. Succinyl-CoA:3-oxo-acid CoA-transferase, EC 2.8.3.5
   Succinyl-CoA + Acetoacetate <-> Succinate + Acetoacetyl-CoA  (cytosol)
Subsystem: Synthesis and degradation of ketone bodies

1. GTP 7,8-8,9-dihydrolase, EC 3.5.4.16
   H2O + GTP -> Formate + H+ + 7,8-Dihydroneopterin 3'-triphosphate  (cytosol)
Subsystem: superpathway of chorismate metabolism

1. 3'-Phospho-5'-adenylyl sulfate 3'(2')-phosphohydrolase, EC 3.1.3.7
   H2O + 3-phosphoadenylylsulfate -> Phosphate + H+ + APS  (cytosol)
2. Sulfite:oxygen oxidoreductase, EC 1.8.3.1
   H2O + O2 + Sulfite -> H2O2 + Sulfate + H+  (cytosol)
Subsystem: Sulfur metabolism

1. D-Glucose:D-fructose oxidoreductase, EC 1.1.99.28
   D-Glucose + D-Fructose -> Gluconolactone + Sorbitol  (cytosol)
Subsystem: sorbitol biosynthesis II

1. Phosphoenolpyruvate:glycerone phosphotransferase, EC 2.7.1.121
   Phosphoenolpyruvate + Glycerone -> Pyruvate + Glycerone-phosphate  (cytosol)
Subsystem: glycerol degradation V

1. Biotin:CoA ligase (AMP-forming), EC 6.2.1.11, 6.3.4.9, 6.3.4.10, 6.3.4.11, 6.3.4.15
   PPi + Biotinyl-5-AMP -> ATP + H+ + BIOT  (cytosol)
2. Biotinyl-5'-AMP:apo-[carboxylase] ligase (AMP-forming), EC 6.3.4.9, 6.3.4.10, 6.3.4.11, 6.3.4.15
   Biotinyl-5-AMP + Apo-[carboxylase] -> AMP + Holo-[carboxylase]  (cytosol)
Subsystem: Biotin metabolism

1. 4-hydroxybenzaldehyde:NAD+ oxidoreductase, EC 1.2.1.28, 1.2.1.64, 1.2.1.67
   H2O + NAD + p-Hydroxybenzaldehyde -> NADH + 2 H+ + 4-Hydroxybenzoate  (cytosol)
Subsystem: Toluene degradation

1. ATP:Sedoheptulose 7-phosphate 1-phosphotransferase, EC 2.7.1.11
   ATP + Sedoheptulose7-phosphate -> ADP + Sedoheptulose 1,7-bisphosphate  (cytosol)
Subsystem: sedoheptulose bisphosphate bypass

1. L-Aspartate-4-semialdehyde hydro-lyase (adding pyruvate and, EC 4.2.1.52
   Pyruvate + L-Aspartate4-semialdehyde -> 2 H2O + H+ + Dihydrodipicolinate  (cytosol)
Subsystem: L-lysine biosynthesis I

1. amygdalin beta-glucosidase, EC 3.2.1.117
   H2O + (R)-Amygdalin -> D-Glucose + (R)-Prunasin  (cytosol)
2. (R)-Prunasin beta-D-glucohydrolase, EC 3.2.1.118
   H2O + (R)-Prunasin -> D-Glucose + Mandelonitrile  (cytosol)
Subsystem: Cyanoamino acid metabolism

1. 3alpha,7alpha,12alpha-Trihydroxy-5beta-cholanate:NAD+, EC 1.1.1.159
   NADH + H+ + 3alpha,12alpha-Dihydroxy-7-oxo-5beta-cholanate -> NAD + Cholate  (cytosol)
Subsystem: glycocholate metabolism (bacteria)

1. 4-Nitrophenyl phosphate phosphohydrolase, EC 3.1.3.1, 3.1.3.2, 3.1.3.41
   H2O + 4-Nitrophenyl phosphate -> Phosphate + H+ + PNP  (cytosol)
2. Acylamide aminohydrolase, EC 3.5.1.4
   H2O + Benzamide -> NH3 + Benzoate  (cytosol)
Subsystem: Aminobenzoate degradation

1. 3-Hydroxypropionyl-CoA hydro-lyase, EC 4.2.1.17
   3-Hydroxypropanoyl-CoA <-> H2O + Acrylyl-CoA  (cytosol)
Subsystem: beta-Alanine metabolism

1. (R)-Propane-1,2-diol:NAD+ oxidoreductase, EC 1.1.1.77
   NADH + H+ + D-Lactaldehyde -> NAD + (R)-1,2-Propanediol  (cytosol)
Subsystem: methylglyoxal degradation VI

1. O3-Acetyl-L-serine acetate-lyase (adding hydrogen sulfide), EC 2.5.1.47
   O-Acetyl-L-serine + Selenide <-> Acetate + H+ + Selenocysteine  (cytosol)
Subsystem: superpathway of seleno-compound metabolism

1. 3-Ketolactose galactohydrolase, EC 3.2.1.23
   H2O + 3-Ketolactose -> beta-D-Glucose + 3-Keto-beta-D-galactose  (cytosol)
Subsystem: lactose degradation II

1. beta-D-Glucosyl-2-coumarinate glucohydrolase, EC 3.2.1.21
   H2O + beta-D-Glucosyl-2-coumarinate -> D-Glucose + 2-Coumarinate  (cytosol)
Subsystem: Phenylpropanoid biosynthesis

1. Chloroacetic acid halidohydrolase, EC 3.8.1.2, 3.8.1.3
   H2O + Chloroacetic acid <-> H+ + Cl- + Glycolate  (cytosol)
Subsystem: Chlorocyclohexane and chlorobenzene degradation

1. AMID5, EC 3.5.1.4
   H2O + Acrylamide -> NH3 + Acrylate  (cytosol)
Subsystem: Styrene degradation

1. rxn03874, EC 4.2.1.17
   H2O + Crotonyl-CoA <-> 3-Hydroxybutanoyl-CoA  (cytosol)
Subsystem: unsaturated, even numbered fatty acid beta-oxidation

1. FMNH2:NAD+ oxidoreductase, EC 1.5.1.29
   NADH + FMN + H+ -> NAD + FMNH2  (cytosol)
2. FMNH2:NADP+ oxidoreductase, EC 1.5.1.29
   NADPH + FMN + H+ -> NADP + FMNH2  (cytosol)
Subsystem: Butirosin and neomycin biosynthesis

1. N-cyclohexylformamide hydro-lyase, EC 4.2.1.103
   H+ + N-Cyclohexylformamide <-> H2O + Cyclohexyl isocyanide  (cytosol)
Subsystem: Caprolactam degradation

1. cis-2-Methyl-5-isopropylhexa-2,5-dienoyl-CoA hydro-lyase, EC 4.2.1.17
   H2O + cis-2-Methyl-5-isopropylhexa-2,5-dienoyl-CoA <-> 3-Hydroxy-2,6-dimethyl-5-methylene-heptanoyl-CoA  (cytosol)
2. trans-2-Methyl-5-isopropylhexa-2,5-dienoyl-CoA hydro-lyase, EC 4.2.1.17
   H2O + trans-2-Methyl-5-isopropylhexa-2,5-dienoyl-CoA <-> 3-Hydroxy-2,6-dimethyl-5-methylene-heptanoyl-CoA  (cytosol)
Subsystem: Limonene and pinene degradation

1. sedoheptulose-7-phosphate:D-glyceraldehyde-3-phosphate, EC 2.2.1.1
   ribose-5-phosphate + Aminofructose 6-phosphate -> Sedoheptulose7-phosphate + Iminoerythrose 4-phosphate  (cytosol)
2. rxn04447
   NADH + H+ + UDP-3-ketoglucose -> NAD + UDP-glucose  (cytosol)
Subsystem: Biosynthesis of ansamycins

1. alcohol:NAD+ oxidoreductase, EC 1.1.1.1
   NADH + H+ + 1-Naphthaldehyde -> NAD + 1-Naphthalenemethanol  (cytosol)
2. alcohol:NAD+ oxidoreductase, EC 1.1.1.1
   NADH + H+ + 2-Naphthaldehyde -> NAD + (2-Naphthyl)methanol  (cytosol)
Subsystem: Naphthalene degradation

1. rxn04865, EC 1.1.1.271
   GDP-4-dehydro-D-rhamnose <-> GDP-4-keto-6-L-deoxygalactose  (cytosol)
Subsystem: colanic acid building blocks biosynthesis

1. S-adenosyl-L-methionine:sarcosine N-methyltransferase, EC 2.1.1.156, 2.1.1.157
   S-Adenosyl-L-methionine + Sarcosine -> S-Adenosyl-homocysteine + H+ + Dimethylglycine  (cytosol)
2. S-adenosyl-L-methionine:N,N-dimethylglycine N-methyltransferase, EC 2.1.1.157
   S-Adenosyl-homocysteine + H+ + BET -> S-Adenosyl-L-methionine + Dimethylglycine  (cytosol)
Subsystem: glycine betaine biosynthesis IV (from glycine)

1. rxn05118, EC 2.6.1.82
   4-Aminobutanal -> H2O + 1-Pyrroline  (cytosol)
Subsystem: superpathway of L-arginine and L-ornithine degradation

1. fatty-acid--CoA ligase (tetradecanoate), EC 6.2.1.3
   ATP + CoA + H+ + Myristic acid -> PPi + AMP + Myristoyl-CoA  (cytosol)
Subsystem: long-chain fatty acid activation

1. GDPmannose:dolichyl-phosphate O-beta-D-mannosyltransferase, EC 2.4.1.83
   GDP-mannose + Dolichyl phosphate <-> GDP + Dolichyl phosphate D-mannose  (cytosol)
Subsystem: N-Glycan biosynthesis

1. Acetyl-CoA:1-alkyl-sn-glycero-3-phosphate 2-O-acetyltransferase, EC 2.3.1.51
   Acyl-CoA + 1-Alkyl-sn-glycero-3-phosphate -> CoA + 2-Acyl-1-alkyl-sn-glycero-3-phosphate  (cytosol)
Subsystem: Ether lipid metabolism

1. N-Acetyl-D-galactosaminyl-(N-acetylneuraminyl)-D-galactosyl-D-, EC 3.2.1.52
   H2O + GM2 -> N-Acetyl-D-chondrosamine + GM3  (cytosol)
Subsystem: Glycosphingolipid biosynthesis - ganglio series

1. Penicillin hydrolase, EC 3.5.2.6
   H2O + Penam -> H+ + Penicilloic acid  (cytosol)
Subsystem: Penicillin and cephalosporin biosynthesis

1. rxn07456, EC 6.3.5.5
   2 ATP + NH3 + H2CO3 -> 2 ADP + Phosphate + H+ + Carbamoylphosphate  (cytosol)
Subsystem: UREA CYCLE

1. D-Ala-D-Ala dipeptidase, EC 3.4.13.22, 3.4.17.14
   H2O + Ala-Ala <-> 2 D-Alanine  (cytosol)
Subsystem: vancomycin resistance I

1. rxn07489, EC 3.1.3.-
   H2O + L-Galactose 1-phosphate -> Phosphate + H+ + L-Galactose  (cytosol)
Subsystem: Ascorbate and aldarate metabolism

1. rxn07573, EC 1.1.1.-
   NADPH + H+ + 3-Oxostearoyl-CoA -> NADP + 3-Hydroxystearoyl-CoA  (cytosol)
Subsystem: Biosynthesis of unsaturated fatty acids

1. octanoyl-[acp]:protein N6-octanoyltransferase, EC 2.3.1.181
   Octanoyl-ACP + Apoprotein -> H+ + ACP + Protein N6-(octanoyl)lysine  (cytosol)
Subsystem: Lipoic acid metabolism

1. 3-hydroxy-5-methylhex-4-enoyl-CoA hydro-lyase, EC 4.2.1.17
   H2O + (2E)-5-Methylhexa-2,4-dienoyl-CoA -> 3-Hydroxy-5-methylhex-4-enoyl-CoA  (cytosol)
Subsystem: Geraniol degradation

1. 2-Oxogluterate dehydrogenase, EC 1.2.4.2, 1.8.1.4, 2.3.1.61
   NAD + CoA + 2-Oxoglutarate -> NADH + CO2 + Succinyl-CoA  (cytosol)
Subsystem: superpathway of cytosolic glycolysis (plants), pyruvate dehydrogenase and TCA cycle

1. Spermidine acetyltransferase, EC 2.3.1.57
   Acetyl-CoA + Spermidine -> CoA + H+ + N1-Acetylspermidine  (cytosol)
Subsystem: spermine and spermidine degradation I

1. stearoyl-glycerol-3-phosphate O-acyltransferase, EC 2.3.1.15
   Glycerol-3-phosphate + strcoa -> CoA + 1-octadecanoyl-sn-glycerol 3-phosphate  (cytosol)
Subsystem: superpathway of phospholipid biosynthesis I (bacteria)

1. beta-D-glucuronoside glucuronosohydrolase, EC 3.2.1.31
   H2O + Luteolin 7-O-[beta-D-glucuronosyl-(1->2)-beta-D-glucuronide]-4'-O-beta-D- glucuronide -> Glucuronate + Luteolin 7-O-beta-D-diglucuronide  (cytosol)
Subsystem: Flavone and flavonol biosynthesis

1. trans-3-Chloro-2-propene-1-ol:NAD+ oxidoreductase, EC 1.1.1.1
   NAD + trans-3-Chloro-2-propene-1-ol <-> NADH + H+ + 3-Chloroallyl aldehyde  (cytosol)
2. cis-3-Chloro-2-propene-1-ol:NAD+ oxidoreductase, EC 1.1.1.1
   NAD + cis-3-Chloro-2-propene-1-ol <-> NADH + H+ + cis-3-Chloroallyl aldehyde  (cytosol)
Subsystem: Chloroalkane and chloroalkene degradation

1. ATP synthase (four protons for one ATP) (periplasm), EC 3.6.3.14, 7.1.2.2
   ADP [cytosol] + Phosphate [cytosol] + 4 H+ [extracellularC] -> H2O [cytosol] + ATP [cytosol] + 3 H+ [cytosol]
Subsystem: ATP biosynthesis

1. 4-Methyl-2-oxopentanoate:NAD+ oxidoreductase, EC 1.2.1.25
   ADP + Phosphate + Isovaleryl-CoA -> ATP + CoA + Isovaleric acid  (cytosol)
Subsystem: L-leucine degradation I